One subsystem of KBase model GCF_000815065.1, a genome-scale metabolic model of Mesomycoplasma flocculare ATCC 27399: 3 reactions.
The model file names no subsystems; reactions are grouped by the subsystem or pathway that their identifiers have in BiGG, VMH, KEGG or MetaCyc, so a group may be only a fragment of its pathway.

reaction | equation | compartment | EC | gene rule | PMID
D-threo-2,4-diaminopentanoate:NAD+ oxidoreductase (deaminating) | NADH + NH3 + H+ + 2-Amino-4-oxopentanoate => H2O + NAD + 2,4-Diaminopentanoate | cytosol | 1.4.1.12 | - | -
D-Ornithine 4,5-aminomutase | 2,4-Diaminopentanoate => D-Ornithine | cytosol | 5.4.3.5 | - | -
ornithine racemase | D-Ornithine => Ornithine | cytosol | 5.1.1.10, 5.1.1.12, 5.1.1.9 | - | -

Subsystem: D-Arginine and D-ornithine metabolism